One subsystem of 0_base (AuReMe/MeneVal), a genome-scale metabolic model of an organism or community that the file does not name: 4 reactions and 13 genes.
The model file names no subsystems; reactions are grouped by the subsystem or pathway that their identifiers have in BiGG, VMH, KEGG or MetaCyc, so a group may be only a fragment of its pathway.

reaction | equation | compartment | EC | gene rule | PMID
Penicillin-binding protein 6B precursor | a nascent peptidoglycan with (L-alanyl-γ-D-glutamyl-meso-2,6-diaminopimeloyl-D-alanyl-D-alanine) pentapeptide + H2O -> D-alanine + a nascent peptidoglycan with (L-alanyl-γ-D-glutamyl-meso-2,6-diaminopimeloyl-D-alanine) tetrapeptide | cytosol | - | (c5238) or (c0924) or (c2538) or (c3939) or (c0722) or (c0480) or (c2452) or (c4166) or (c0183) | -
Muramoyltetrapeptide carboxypeptidase | a nascent peptidoglycan with (L-alanyl-γ-D-glutamyl-meso-2,6-diaminopimeloyl-D-alanine) tetrapeptide + H2O -> D-alanine + a nascent peptidoglycan with (L-alanyl-γ-D-glutamyl-meso-2,6-diaminopimelate) tripeptide | cytosol | - | c1641 | -
Monofunctional biosynthetic peptidoglycan transglycosylase | ditrans,octacis-undecaprenyldiphospho-[(N-acetyl-β-D-glucosaminyl)-(1,4)-]-N-acetyl-α-D-muramoyl-L-alanyl-γ-D-glutamyl-meso-2,6-diaminopimeloyl-D-alanyl-D-alanine + a nascent peptidoglycan with (L-alanyl-γ-D-glutamyl-meso-2,6-diaminopimeloyl-D-alanyl-D-alanine) pentapeptide -> di-trans,octa-cis-undecaprenyl diphosphate + a nascent peptidoglycan with (L-alanyl-γ-D-glutamyl-meso-2,6-diaminopimeloyl-D-alanyl-D-alanine) pentapeptide | cytosol | - | (c4166) or (c0183) or (c3968) or (c0102) | -
peptidoglycan transpeptidase (Gram-negative bacteria) | a peptidoglycan with (L-alanyl-γ-D-glutamyl-meso-2,6-diaminopimeloyl-D-alanine) tetrapeptide + a nascent peptidoglycan with (L-alanyl-γ-D-glutamyl-meso-2,6-diaminopimeloyl-D-alanyl-D-alanine) pentapeptide -> a nascent peptidoglycan with D,D cross-links (meso-diaminopimelate containing) + D-alanine | cytosol | - | (c0722) or (c3939) or (c0924) or (c2452) or (c0102) or (c4166) or (c0726) or (c0183) or (c5238) or (c2538) or (c0480) | -

Genes: c5238, c0924, c2538, c3939, c0722, c0480, c2452, c4166, c0183, c3968, c0102, c0726, c1641

Subsystem: peptidoglycan maturation (meso-diaminopimelate containing)